Glutamate metabolism in Clostridium cochlearium NLAE zl C224
Subsystem of EMBL GEMs Clostridium cochlearium NLAE zl C224, a genome-scale metabolic model of Clostridium cochlearium NLAE zl C224. It holds 4 reactions and 3 genes.
The model file names no subsystems; reactions are grouped by the subsystem or pathway that their identifiers have in BiGG, VMH, KEGG or MetaCyc, so a group may be only a fragment of its pathway.

reaction | equation | compartment | EC | gene rule | PMID
GLNS: Glutamine synthetase | ATP + L-Glutamate + Ammonium => ADP + L-Glutamine + H+ + Phosphate | cytosol | 6.3.1.2 | CKV72_RS11640 | -
GLUN: Glutaminase | L-Glutamine + H2O => L-Glutamate + Ammonium | cytosol | 6.3.5.5 | WP_089865152.1 | -
GLUDxi: Glutamate dehydrogenase  NAD | L-Glutamate + H2O + Nicotinamide adenine dinucleotide => 2-Oxoglutarate + H+ + Nicotinamide adenine dinucleotide - reduced + Ammonium | cytosol | 1.4.1.4 | CKV72_RS05355 | -
GLUDy: Glutamate dehydrogenase (NADP) | L-Glutamate + H2O + Nicotinamide adenine dinucleotide phosphate <=> 2-Oxoglutarate + H+ + Nicotinamide adenine dinucleotide phosphate - reduced + Ammonium | cytosol | 1.4.1.4 | CKV72_RS05355 | -

Genes: CKV72_RS11640, CKV72_RS05355, WP_089865152.1